One subsystem of allOutput (diCenzo-GC/S_meliloti_pSymA_swapping), a genome-scale metabolic model of an organism or community that the file does not name: 14 reactions and 13 genes.
The model file names no subsystems; reactions are grouped by the subsystem or pathway that their identifiers have in BiGG, VMH, KEGG or MetaCyc, so a group may be only a fragment of its pathway.

1. rxn04674, EC 2.1.1.163
   S-Adenosyl-L-methionine + Demethylphylloquinone => H+ + S-Adenosyl-homocysteine + Vitamin K1  (cytosol)
   Genes: smc01155

2. L-Tyrosine:2-oxoglutarate aminotransferase, EC 2.6.1.1, 2.6.1.5, 2.6.1.57
   2-Oxoglutarate + L-Tyrosine <=> L-Glutamate + p-hydroxyphenylpyruvate  (cytosol)
   Genes: smc00385

3. 4-Hydroxyphenylpyruvate:oxygen oxidoreductase, EC 1.13.11.27
   O2 + p-hydroxyphenylpyruvate => CO2 + Homogentisate  (cytosol)
   Genes: smc03211 or smb20581

4. rxn03397_c0, EC 2.1.1.201
   S-Adenosyl-L-methionine + 2-Octaprenyl-6-methoxy-1,4-benzoquinone => H+ + S-Adenosyl-homocysteine + 2-Octaprenyl-3-methyl-6-methoxy-1,4-benzoquinone  (cytosol)
   Genes: smc01155

5. 2-Octaprenyl-3-methyl-6-methoxy-1,4-benzoquinone ,NADPH2:oxygen, EC 1.14.13.-
   NADPH + O2 + 2-Octaprenyl-3-methyl-6-methoxy-1,4-benzoquinone => H2O + NADP + 2-Octaprenyl-3-methyl-5-hydroxy-6-methoxy-1,4-benzoquinone  (cytosol)
   Genes: unknown gene

6. 3-demethylubiquinone-9 3-o-methyltransferase, EC 2.1.1.64
   S-Adenosyl-L-methionine + 2-Octaprenyl-3-methyl-5-hydroxy-6-methoxy-1,4-benzoquinone => Ubiquinone-8 + S-Adenosyl-homocysteine  (cytosol)
   Genes: smc02440

7. chorismate pyruvate-lyase (4-hydroxybenzoate-forming), EC 4.1.3.40
   Chorismate => Pyruvate + 4-Hydroxybenzoate  (cytosol)
   Genes: unknown gene

8. Hydroxybenzoate octaprenyltransferase, EC 2.5.1.-, 2.5.1.39
   4-Hydroxybenzoate + Farnesylfarnesylgeraniol => PPi + 3-Octaprenyl-4-hydroxybenzoate  (cytosol)
   Genes: smc00988

9. Octaprenyl-hydroxybenzoate decarboxylase, EC 4.1.1.-
   H+ + 3-Octaprenyl-4-hydroxybenzoate => CO2 + 2-Octaprenylphenol  (cytosol)
   Genes: (sma2219 or smb20135 or sma1285) or (smb20136 or sma2217 or sma1288)

10. rxn03394, EC 1.14.13.-
   H+ + NADPH + O2 + 2-Octaprenylphenol => H2O + NADP + 2-Octaprenyl-6-hydroxyphenol  (cytosol)
   Genes: smc01156

11. 2-octaprenyl-6-hydroxyphenol methylase, EC 2.1.1.222
   S-Adenosyl-L-methionine + 2-Octaprenyl-6-hydroxyphenol => H+ + S-Adenosyl-homocysteine + 2-Octaprenyl-6-methoxyphenol  (cytosol)
   Genes: smc02440

12. Chorismate hydroxymutase, EC 5.4.4.2, 5.4.99.6
   Chorismate => Isochorismate  (cytosol)
   Genes: unknown gene

13. O-succinylbenzoate-CoA synthase, EC 4.2.1.113
   SHCHC => H2O + Succinylbenzoate  (cytosol)
   Genes: unknown gene

14. O-Succinylbenzoate:CoA ligase (AMP-forming), EC 6.2.1.26
   H+ + ATP + CoA + Succinylbenzoate => PPi + AMP + Succinylbenzoyl-CoA  (cytosol)
   Genes: unknown gene

Subsystem: Ubiquinone and other terpenoid-quinone biosynthesis